504.11 (emmamglass/Bacterial_Pathogens_GENRE_Database): Glycerolipid metabolism
Organism: Kingella kingae
4 reactions and 8 genes.
The model file names no subsystems; reactions are grouped by the subsystem or pathway that their identifiers have in BiGG, VMH, KEGG or MetaCyc, so a group may be only a fragment of its pathway.
Identifiers like gpb:HDN1F_24370 are KEGG genes, often of other species, which seem to stand in for this genome's matching genes.

1. Phosphatidylglycerol:Membrane-Derived-Oligosaccharide-D-Glucose Glycerophosphotransferase (rxn06850_c), EC 2.7.8.20
   Phosphatidylglycerol + Diglucosyl-diacylglycerol <=> Glycerophosphoglycoglycerolipid + 1,2-Diacyl-sn-glycerol  (cytosol)
   Genes: gpb:HDN1F_24370 or bsed:DN745_03545

2. ATP:1,2-diacylglycerol 3-phosphotransferase (rxn06139_c), EC 2.7.1.107
   ATP + 1,2-Diacyl-sn-glycerol <=> ADP + H+ + 1,2-diacyl-sn-glycerol 3-phosphate  (cytosol)
   Genes: kki:KKKWG1_2027

3. Acyl-Coa:1-Acyl-Sn-Glycerol-3-Phosphate 2-O-Acyltransferase (rxn06140_c), EC 2.3.1.51
   CoA + 2 H+ + 1,2-diacyl-sn-glycerol 3-phosphate <=> 1-Acyl-sn-glycerol 3-phosphate + Acyl-CoA  (cytosol)
   Genes: kki:KKKWG1_1189 or kki:KKKWG1_1921 or mpz:Marpi_1870

4. acyl-CoA:sn-glycerol-3-phosphate 1-O-acyltransferase (rxn05901_c), EC 2.3.1.15
   Glycerol-3-phosphate + Acyl-CoA + H+ <=> 1-Acyl-sn-glycerol 3-phosphate + CoA  (cytosol)
   Genes: kki:KKKWG1_2160 or kki:KKKWG1_0981